Model Exported from COBRA Toolbox (CarolinSchulte/Rlv3481-lifestyles): Carbon polymer metabolism - PHB
Organism: an organism or community that the file does not name
3 reactions and 4 genes.

reaction | equation | compartment | EC | gene rule | PMID
Acetyl-CoA:acetyl-CoA C-acetyltransferase | 2 Acetyl-CoA <=> CoA + Acetoacetyl-CoA | cytosol_0 | 2.3.1.9 | RL_RS23800 | -
acetoacetyl-CoA reductase | NADPH + H+ + Acetoacetyl-CoA => NADP + (R)-3-Hydroxybutanoyl-CoA | cytosol_0 | 1.1.1.36 | RL_RS23795 | -
poly-beta-hydroxybutyrate (PHB) synthesis | (R)-3-Hydroxybutanoyl-CoA => CoA + Poly-beta-hydroxybutyrate | cytosol_0 | 2.3.1.- | pRL100104 and RL_RS27925 | -